Leptolyngbya_sp.O-77 (paromita98/RECONSTRUCTION-OF-GENOME-SCALE-METABOLIC-MODEL): Reactions with no subsystem (part 2 of 2)
Organism: an organism or community that the file does not name
178 reactions and 90 genes.

reaction | equation | compartment | EC | gene rule | PMID
potassium sodium antiporter | Na+ [extracellular space] + K+ [cytosol] ⇌ Na+ [cytosol] + K+ [extracellular space] | several | - | NZ_AP017367_1_1352507_1353670 or NZ_AP017367_1_2318419_2320182 or NZ_AP017367_1_5457087_5458367 | -
L-arabinose transport via ABC system | H2O [cytosol] + ATP [cytosol] + D-Arabinose [extracellular space] → Phosphate [cytosol] + H+ [cytosol] + ADP [cytosol] + D-Arabinose [cytosol] | several | - | NZ_AP017367_1_1893434_1894861 or NZ_AP017367_1_1981492_1980431 or NZ_AP017367_1_3693095_3691974 or NZ_AP017367_1_734345_735571 | -
CoA transporter | CoA [extracellular space] ⇌ CoA [cytosol] | several | - | NZ_AP017367_1_3729076_3730617 | -
ATP phosphohydrolase (polar-amino-acid-importing) | H2O [cytosol] + ATP [cytosol] + Glycine [extracellular space] → Phosphate [cytosol] + H+ [cytosol] + ADP [cytosol] + Glycine [cytosol] | several | 3.6.3.21 | NZ_AP017367_1_179199_180326 or NZ_AP017367_1_3810767_3809820 | -
ATP phosphohydrolase (polar-amino-acid-importing) | H2O [cytosol] + ATP [cytosol] + L-Serine [extracellular space] → Phosphate [cytosol] + H+ [cytosol] + ADP [cytosol] + L-Serine [cytosol] | several | 3.6.3.21 | NZ_AP017367_1_179199_180326 or NZ_AP017367_1_2367350_2368045 or NZ_AP017367_1_3664600_3663863 | -
rxn11140 | H2O [cytosol] + ATP [cytosol] + Maltodextrin [extracellular space] → Phosphate [cytosol] + H+ [cytosol] + ADP [cytosol] + Maltodextrin [cytosol] | several | - | NZ_AP017367_1_3693095_3691974 or NZ_AP017367_1_3910563_3909442 or NZ_AP017367_1_734345_735571 | -
ammonia transporter | H+ [extracellular space] + NH3 [extracellular space] → H+ [cytosol] + NH3 [cytosol] | several | - | NZ_AP017367_1_1262100_1260754 | -
rxn11334 | H+ [extracellular space] + Nicotinamide [extracellular space] ⇌ H+ [cytosol] + Nicotinamide [cytosol] | several | - | NZ_AP017367_1_2231778_2230438 | -
transport of lactate [extraorganism-cytosol](secondary symport) | H+ [extracellular space] + L-Lactate [periplasm] ⇌ H+ [cytosol] + L-Lactate [cytosol] | several | - | - | -
L-lactate reversible transport via proton symport | H+ [extracellular space] + L-Lactate [extracellular space] ⇌ H+ [cytosol] + L-Lactate [cytosol] | several | - | - | -
L-lactate transport out via proton antiport | L-Lactate [cytosol] + H+ [extracellular space] → H+ [cytosol] + L-Lactate [extracellular space] | several | - | - | -
transport of fumarate [extraorganism-cytosol](secondary symport) | H+ [extracellular space] + Fumarate [periplasm] ⇌ H+ [cytosol] + Fumarate [cytosol] | several | - | NZ_AP017367_1_2725258_2726886 | -
Transport of dicarboxylates, extracellular | 2 H+ [extracellular space] + Fumarate [extracellular space] ⇌ 2 H+ [cytosol] + Fumarate [cytosol] | several | 2.A.56.-.- | NZ_AP017367_1_2725258_2726886 | -
FUMt3 | Fumarate [cytosol] + H+ [extracellular space] → H+ [cytosol] + Fumarate [extracellular space] | several | - | NZ_AP017367_1_2725258_2726886 | -
transport of benzoate [periplasm-cytosol](secondary symport) irreversible | H+ [extracellular space] + Benzoate [extracellular space] ⇌ H+ [cytosol] + Benzoate [cytosol] | several | - | NZ_AP017367_1_2367350_2368045 | -
NADP transporter | NADP [cytosol] ⇌ NADP [extracellular space] | several | - | NZ_AP017367_1_2231778_2230399 | -
NADH-Ubiquinone Oxidoreductase (Na+ translocating) | H+ [cytosol] + NADH [cytosol] + 2 Na+ [cytosol] + Ubiquinone-8 [cytosol] → NAD [cytosol] + 2 Na+ [extracellular space] + Ubiquinol-8 [cytosol] | several | - | NZ_AP017367_1_1454876_1456174 or NZ_AP017367_1_2125540_2123981 or NZ_AP017367_1_2281269_2281955 or NZ_AP017367_1_2725258_2726886 or NZ_AP017367_1_3181497_3182645 or NZ_AP017367_1_34450_37569 or NZ_AP017367_1_4923343_4921904 | -
Arsenite transporter | H+ [extracellular space] + Arsenate [extracellular space] ⇌ H+ [cytosol] + Arsenate [cytosol] | several | - | NZ_AP017367_1_4432423_4431359 | -
4-Aminobutyrate transport via ABC system | H2O [cytosol] + ATP [cytosol] + GABA [extracellular space] → Phosphate [cytosol] + H+ [cytosol] + ADP [cytosol] + GABA [cytosol] | several | - | NZ_AP017367_1_1073105_1074094 | -
D-mannose transport via ABC system | H2O [cytosol] + ATP [cytosol] + D-Mannose [extracellular space] → Phosphate [cytosol] + H+ [cytosol] + ADP [cytosol] + D-Mannose [cytosol] | several | - | NZ_AP017367_1_272145_271348 or NZ_AP017367_1_3693095_3691974 or NZ_AP017367_1_734345_735571 | -
D-mannitol transport via ABC system | H2O [cytosol] + ATP [cytosol] + D-Mannitol [extracellular space] → Phosphate [cytosol] + H+ [cytosol] + ADP [cytosol] + D-Mannitol [cytosol] | several | - | NZ_AP017367_1_3693095_3691974 or NZ_AP017367_1_734345_735571 | -
Deoxycholate transporter | H+ [cytosol] + Deoxycholate [cytosol] ⇌ H+ [extracellular space] + Deoxycholate [extracellular space] | several | - | NZ_AP017367_1_34450_37569 | -
H2Ot5 | H2O [extracellular space] ⇌ H2O [cytosol] | several | - | - | -
CO2 transporter via diffusion | CO2 [extracellular space] ⇌ CO2 [cytosol] | several | - | - | -
O2 transport via diffusion | O2 [extracellular space] ⇌ O2 [cytosol] | several | - | - | -
5-Methylthio-D-ribose transport in/out via proton symport | H+ [extracellular space] + 5-Methylthio-D-ribose [extracellular space] ⇌ H+ [cytosol] + 5-Methylthio-D-ribose [cytosol] | several | - | - | -
propionate transp or t in via proton symp or t | H+ [extracellular space] + Propionate [extracellular space] ⇌ H+ [cytosol] + Propionate [cytosol] | several | 2.A.20.-.- | - | -
(R)-Propane-1,2-diol transport via diffusion (extracellular to periplasm) | (R)-1,2-Propanediol [cytosol] ⇌ (R)-1,2-Propanediol [extracellular space] | several | - | - | -
(S)-Propane-1,2-diol transport via diffusion (extracellular to periplasm) | 1,2-Propanediol [cytosol] ⇌ 1,2-Propanediol [extracellular space] | several | - | - | -
acetaldehyde transport via diffusion (extracellular to periplasm) | Acetaldehyde [cytosol] ⇌ Acetaldehyde [extracellular space] | several | - | - | -
Cyanide transport via diffusion (extracellular to periplasm) | HCN [cytosol] ⇌ HCN [extracellular space] | several | - | - | -
Dimethyl sulfoxide transport via diffusion (extracellular to periplasm) | DMSO [cytosol] ⇌ DMSO [extracellular space] | several | - | - | -
Dimethyl sulfide transport via diffusion (extracellular to periplasm) | Methyl sulfide [cytosol] ⇌ Methyl sulfide [extracellular space] | several | - | - | -
ethanol transport via diffusion (extracellular to periplasm) | Ethanol [cytosol] ⇌ Ethanol [extracellular space] | several | - | - | -
formaldehyde transport via diffusion (extracellular to periplasm) | Formaldehyde [cytosol] ⇌ Formaldehyde [extracellular space] | several | - | - | -
Glyceraldehyde transport via diffusion (extracellular to periplasm) | D-Glyceraldehyde [cytosol] ⇌ D-Glyceraldehyde [extracellular space] | several | - | - | -
hydrogen peroxide transport via diffusion (external) | H2O2 [cytosol] ⇌ H2O2 [extracellular space] | several | - | - | -
h2s transport (periplasm) | H+ [cytosol] + H2S [cytosol] ⇌ H+ [extracellular space] + H2S [extracellular space] | several | - | - | -
hydrogen transport via diffusion (extracellular to periplasm) | H2 [cytosol] ⇌ H2 [extracellular space] | several | - | - | -
Indole transport via diffusion (extracellular to periplasm) | indol [cytosol] ⇌ indol [extracellular space] | several | - | - | -
molybdate transport via diffusion (extracellular to periplasm) | Molybdate [cytosol] ⇌ Molybdate [extracellular space] | several | - | - | -
nitrious oxide transport via diffusion (extracellular to periplasm) | Nitrous oxide [cytosol] ⇌ Nitrous oxide [extracellular space] | several | - | - | -
nitric oxide transport via diffusion (extracellular to periplasm) | NO [cytosol] ⇌ NO [extracellular space] | several | - | - | -
propanal transport via diffusion (extracellular to periplasm) | Propanal [cytosol] ⇌ Propanal [extracellular space] | several | - | - | -
Trimethylamine N-oxide transport via diffusion (extracellular to periplasm) | (CH3)3NO [cytosol] ⇌ (CH3)3NO [extracellular space] | several | - | - | -
Methanethiol Transport | MTTL [extracellular space] ⇌ MTTL [cytosol] | several | - | - | -
Methane Transport | Methane [extracellular space] ⇌ Methane [cytosol] | several | - | - | -
CO transporter via diffusion | CO [cytosol] + H+ [extracellular space] ⇌ H+ [cytosol] + CO [extracellular space] | several | - | - | -
Methanol diffusion | Methanol [extracellular space] ⇌ Methanol [cytosol] | several | - | - | -
Nitrogen exchange, diffusion | N2 [extracellular space] ⇌ N2 [cytosol] | several | - | - | -
Ex16 | hn [extracellular space] ⇌ hn [cytosol] | several | - | - | -
TrnRxn_cpd03662 | n-Butanol [cytosol] ⇌ n-Butanol [extracellular space] | several | - | - | -
Acetone diffusion | Acetone [cytosol] ⇌ Acetone [extracellular space] | several | - | - | -
rxn90023_c0 | 1,3-Propanediol [cytosol] ⇌ 1,3-Propanediol [extracellular space] | several | - | - | -
Heme transport via ABC system | H2O [cytosol] + ATP [cytosol] + Heme [extracellular space] → Phosphate [cytosol] + H+ [cytosol] + ADP [cytosol] + Heme [cytosol] | several | - | NZ_AP017367_1_4312678_4314432 | -
heme-transporting ATPase | H2O [cytosol] + ATP [cytosol] + Heme [cytosol] → Phosphate [cytosol] + H+ [cytosol] + ADP [cytosol] + Heme [extracellular space] | several | 3.6.3.41 | NZ_AP017367_1_4312678_4314432 | -
zinc transport via ABC system | H2O [cytosol] + ATP [cytosol] + Zn2+ [extracellular space] → Phosphate [cytosol] + H+ [cytosol] + ADP [cytosol] + Zn2+ [cytosol] | several | 3.A.1.15.-, 7.2.2.s | NZ_AP017367_1_3252630_3250837 or NZ_AP017367_1_3479093_3476793 or NZ_AP017367_1_3559775_3560524 | -
Zn2+-exporting ATPase | H2O [cytosol] + ATP [cytosol] + Zn2+ [cytosol] → Phosphate [cytosol] + H+ [cytosol] + ADP [cytosol] + Zn2+ [extracellular space] | several | 3.6.3.5, 7.2.2.j | NZ_AP017367_1_3252630_3250837 or NZ_AP017367_1_3479093_3476793 or NZ_AP017367_1_3559775_3560524 | -
zinc (Zn+2) transport out via proton antiport (periplasm) | Zn2+ [cytosol] + 2 H+ [extracellular space] ⇌ 2 H+ [cytosol] + Zn2+ [extracellular space] | several | - | NZ_AP017367_1_34450_37569 | -
ATP phosphohydrolase (polar-amino-acid-importing) | H2O [cytosol] + ATP [cytosol] + L-Lysine [extracellular space] → Phosphate [cytosol] + H+ [cytosol] + ADP [cytosol] + L-Lysine [cytosol] | several | 3.6.3.21 | NZ_AP017367_1_1913844_1913101 or NZ_AP017367_1_3664600_3663863 or NZ_AP017367_1_3893257_3892604 or NZ_AP017367_1_3949968_3950699 or NZ_AP017367_1_987553_988668 | -
L-lysine transport out via proton antiport reversible | L-Lysine [cytosol] + H+ [extracellular space] → H+ [cytosol] + L-Lysine [extracellular space] | several | - | NZ_AP017367_1_2725258_2726886 | -
Lysine transporter | L-Lysine [extracellular space] + H+ [extracellular space] ⇌ H+ [cytosol] + L-Lysine [cytosol] | several | - | NZ_AP017367_1_2725258_2726886 | -
ATP phosphohydrolase (polar-amino-acid-importing) | H2O [cytosol] + ATP [cytosol] + L-Arginine [extracellular space] → Phosphate [cytosol] + H+ [cytosol] + ADP [cytosol] + L-Arginine [cytosol] | several | 3.6.3.21, 3.A.1.3.- | NZ_AP017367_1_1913844_1913101 or NZ_AP017367_1_3664600_3663863 or NZ_AP017367_1_3893257_3892604 or NZ_AP017367_1_3949968_3950699 or NZ_AP017367_1_987553_988668 | -
Arginine symporter | L-Arginine [extracellular space] + H+ [extracellular space] ⇌ H+ [cytosol] + L-Arginine [cytosol] | several | - | NZ_AP017367_1_2725258_2726886 | -
L-arginine transport out via proton antiport (cytoplasm to periplasm) | L-Arginine [cytosol] + H+ [extracellular space] → H+ [cytosol] + L-Arginine [extracellular space] | several | - | NZ_AP017367_1_2725258_2726886 | -
ornithine transport via ABC system | H2O [cytosol] + ATP [cytosol] + Ornithine [extracellular space] → Phosphate [cytosol] + H+ [cytosol] + ADP [cytosol] + Ornithine [cytosol] | several | 3.6.3.21 | NZ_AP017367_1_1913844_1913101 or NZ_AP017367_1_987553_988668 | -
Arginine permease | Ornithine [extracellular space] + H+ [extracellular space] ⇌ H+ [cytosol] + Ornithine [cytosol] | several | - | NZ_AP017367_1_2725258_2726886 | -
ornithine mitochondrial transport via proton antiport | Ornithine [cytosol] + H+ [extracellular space] → H+ [cytosol] + Ornithine [extracellular space] | several | - | NZ_AP017367_1_2725258_2726886 | -
monosaccharide-transporting ATPase | H2O [cytosol] + ATP [cytosol] + D-Ribose [extracellular space] → Phosphate [cytosol] + H+ [cytosol] + ADP [cytosol] + D-Ribose [cytosol] | several | 3.6.3.17 | NZ_AP017367_1_1893428_1894783 | -
D-ribose transport out via ABC system | H2O [cytosol] + ATP [cytosol] + D-Ribose [cytosol] → Phosphate [cytosol] + H+ [cytosol] + ADP [cytosol] + D-Ribose [extracellular space] | several | 3.A.1.2.- | NZ_AP017367_1_1893428_1894783 | -
ATP phosphohydrolase (polar-amino-acid-importing) | H2O [cytosol] + ATP [cytosol] + L-Histidine [extracellular space] → Phosphate [cytosol] + H+ [cytosol] + ADP [cytosol] + L-Histidine [cytosol] | several | 3.6.3.21 | NZ_AP017367_1_179199_180326 or NZ_AP017367_1_1913844_1913101 or NZ_AP017367_1_3664600_3663863 or NZ_AP017367_1_3893257_3892604 or NZ_AP017367_1_987553_988668 | -
HISt2 | L-Histidine [extracellular space] + H+ [extracellular space] ⇌ H+ [cytosol] + L-Histidine [cytosol] | several | - | NZ_AP017367_1_2725258_2726886 | -
L-histidine transport in via proton antiport (vacuolar) | L-Histidine [cytosol] + H+ [extracellular space] → H+ [cytosol] + L-Histidine [extracellular space] | several | - | NZ_AP017367_1_2725258_2726886 | -
Cobalt-ABC transport | H2O [cytosol] + ATP [cytosol] + Co2+ [extracellular space] → Phosphate [cytosol] + H+ [cytosol] + ADP [cytosol] + Co2+ [cytosol] | several | - | NZ_AP017367_1_1132494_1134830 or NZ_AP017367_1_3479114_3476790 or NZ_AP017367_1_4312678_4314432 | -
Cobalt (Co+2) ABC transporter (periplasm) | H2O [cytosol] + ATP [cytosol] + Co2+ [cytosol] → Phosphate [cytosol] + H+ [cytosol] + ADP [cytosol] + Co2+ [extracellular space] | several | - | NZ_AP017367_1_1132494_1134830 or NZ_AP017367_1_3479114_3476790 or NZ_AP017367_1_4312678_4314432 | -
cobalt (Co+2) transport out via proton antiport (periplasm) | Co2+ [cytosol] + 2 H+ [extracellular space] ⇌ 2 H+ [cytosol] + Co2+ [extracellular space] | several | - | NZ_AP017367_1_34450_37569 | -
nickel transport via ABC system | H2O [cytosol] + ATP [cytosol] + Ni2+ [extracellular space] → Phosphate [cytosol] + H+ [cytosol] + ADP [cytosol] + Ni2+ [cytosol] | several | 3.6.3.24, 7.2.2.i | NZ_AP017367_1_1197005_1199566 or NZ_AP017367_1_3479114_3476790 or NZ_AP017367_1_4312678_4314432 or NZ_AP017367_1_93848_95311 or NZ_AP017367_1_96479_97327 | -
Nickle (Ni+2) ABC transporter (periplasm) | H2O [cytosol] + ATP [cytosol] + Ni2+ [cytosol] → Phosphate [cytosol] + H+ [cytosol] + ADP [cytosol] + Ni2+ [extracellular space] | several | - | NZ_AP017367_1_1197005_1199566 or NZ_AP017367_1_3479114_3476790 or NZ_AP017367_1_4312678_4314432 or NZ_AP017367_1_93848_95311 or NZ_AP017367_1_96479_97327 | -
nickle (Ni+2) transport out via proton antiport (periplasm) | Ni2+ [cytosol] + 2 H+ [extracellular space] ⇌ 2 H+ [cytosol] + Ni2+ [extracellular space] | several | - | NZ_AP017367_1_34450_37569 | -
ATP phosphohydrolase (polar-amino-acid-importing) | H2O [cytosol] + ATP [cytosol] + L-Cysteine [extracellular space] → Phosphate [cytosol] + H+ [cytosol] + ADP [cytosol] + L-Cysteine [cytosol] | several | 3.6.3.21 | NZ_AP017367_1_3294085_3294738 or NZ_AP017367_1_3949968_3950699 | -
L-cysteine export via ABC system (cytoplasm to periplasm) | H2O [cytosol] + ATP [cytosol] + L-Cysteine [cytosol] → Phosphate [cytosol] + H+ [cytosol] + ADP [cytosol] + L-Cysteine [extracellular space] | several | - | NZ_AP017367_1_3294085_3294738 or NZ_AP017367_1_3949968_3950699 | -
L-cysteine reversible transport via proton symport | H+ [extracellular space] + L-Cysteine [extracellular space] ⇌ H+ [cytosol] + L-Cysteine [cytosol] | several | - | NZ_AP017367_1_34450_37569 | -
calcium efflux  via ABC system | H2O [cytosol] + ATP [cytosol] + Ca2+ [cytosol] → Phosphate [cytosol] + H+ [cytosol] + ADP [cytosol] + Ca2+ [extracellular space] | several | 3.6.3.-, 3.6.3.8, 7.2.2.h | NZ_AP017367_1_2161368_2158561 or NZ_AP017367_1_3479114_3476790 or NZ_AP017367_1_5440072_5442828 or NZ_AP017367_1_676913_679576 | -
calcium transport in/out via proton antiporter | 2 H+ [extracellular space] + Ca2+ [cytosol] ⇌ 2 H+ [cytosol] + Ca2+ [extracellular space] | several | 2.A.19.-.- | NZ_AP017367_1_1161806_1160709 or NZ_AP017367_1_2125540_2123981 | -
calcium transport via ABC system | H2O [cytosol] + ATP [cytosol] + Ca2+ [extracellular space] → Phosphate [cytosol] + H+ [cytosol] + ADP [cytosol] + Ca2+ [cytosol] | several | 3.6.3.- | NZ_AP017367_1_2161368_2158561 or NZ_AP017367_1_3479114_3476790 or NZ_AP017367_1_5440072_5442828 or NZ_AP017367_1_676913_679576 | -
calcium / sodium antiporter (1:1) | 3 Na+ [extracellular space] + Ca2+ [cytosol] → 3 Na+ [cytosol] + Ca2+ [extracellular space] | several | - | NZ_AP017367_1_1161806_1160709 or NZ_AP017367_1_2125540_2123981 | -
Cadmium-translocating P-type ATPase | H2O [cytosol] + ATP [cytosol] + Cd2+ [cytosol] → Phosphate [cytosol] + H+ [cytosol] + ADP [cytosol] + Cd2+ [extracellular space] | several | 3.6.3.3, 3.6.3.46, 3.A.3.-.- | NZ_AP017367_1_2552647_2550521 or NZ_AP017367_1_3479114_3476790 or NZ_AP017367_1_5440033_5442780 | -
cadmium (Cd+2) transport out via proton antiport (periplasm) | H+ [extracellular space] + Cd2+ [cytosol] ⇌ H+ [cytosol] + Cd2+ [extracellular space] | several | - | NZ_AP017367_1_34450_37569 | -
cadmium transport in via ABC system | H2O [cytosol] + ATP [cytosol] + Cd2+ [extracellular space] → Phosphate [cytosol] + H+ [cytosol] + ADP [cytosol] + Cd2+ [cytosol] | several | - | NZ_AP017367_1_2552647_2550521 or NZ_AP017367_1_3479114_3476790 or NZ_AP017367_1_5440033_5442780 | -
Copper-transporting ATPase | H2O [cytosol] + ATP [cytosol] + Cu2+ [cytosol] → Phosphate [cytosol] + H+ [cytosol] + ADP [cytosol] + Cu2+ [extracellular space] | several | 3.6.3.-, 3.6.3.4, 3.A.3.-.- | NZ_AP017367_1_1132494_1134830 or NZ_AP017367_1_3479105_3476796 | -
copper transport out via proton antiport | H+ [extracellular space] + Cu2+ [cytosol] ⇌ H+ [cytosol] + Cu2+ [extracellular space] | several | - | NZ_AP017367_1_34450_37569 | -
Copper transport via ABC system | H2O [cytosol] + ATP [cytosol] + Cu2+ [extracellular space] → Phosphate [cytosol] + H+ [cytosol] + ADP [cytosol] + Cu2+ [cytosol] | several | - | NZ_AP017367_1_1132494_1134830 or NZ_AP017367_1_3479105_3476796 | -
formate transport in via proton symport | H+ [extracellular space] + Formate [extracellular space] ⇌ H+ [cytosol] + Formate [cytosol] | several | - | NZ_AP017367_1_4686467_4688590 | -
formate transport out via proton antiport | Formate [cytosol] + H+ [extracellular space] → H+ [cytosol] + Formate [extracellular space] | several | - | NZ_AP017367_1_4686467_4688590 | -
oxalate formate antiporter | Formate [cytosol] + H+ [extracellular space] + Oxalate [extracellular space] ⇌ H+ [cytosol] + Oxalate [cytosol] + Formate [extracellular space] | several | - | NZ_AP017367_1_4686467_4688590 | -
nitrite transport in via proton symport, reversible | H+ [extracellular space] + Nitrite [extracellular space] ⇌ H+ [cytosol] + Nitrite [cytosol] | several | - | NZ_AP017367_1_1722298_1720322 | -
nitrite transport out via proton antiport | Nitrite [cytosol] + H+ [extracellular space] → H+ [cytosol] + Nitrite [extracellular space] | several | - | NZ_AP017367_1_1722298_1720322 | -
Transport of succinate, extracellular | 2 H+ [extracellular space] + Succinate [extracellular space] ⇌ 2 H+ [cytosol] + Succinate [cytosol] | several | 2.A.56.-.- | NZ_AP017367_1_2725258_2726886 | -
succinate transport out via proton antiport (periplasm) | Succinate [cytosol] + H+ [extracellular space] → H+ [cytosol] + Succinate [extracellular space] | several | - | NZ_AP017367_1_2725258_2726886 | -
Succinate transport via ABC system | H2O [cytosol] + ATP [cytosol] + Succinate [extracellular space] → Phosphate [cytosol] + H+ [cytosol] + ADP [cytosol] + Succinate [cytosol] | several | - | NZ_AP017367_1_2051310_2053028 | -